Metabolic pathways - Bradyrhizobium guangzhouense (part 6 of 10)
KEGG pathway bgz01100
Organism: Bradyrhizobium guangzhouense (Prokaryotes > Bacteria > Alphaproteobacteria > Bradyrhizobium)
Genes are placed on KEGG's reference pathway by orthology. The organism may not use every step.
Only part of this genome's gene assignments is listed here.

[C1-unit interconversion, prokaryotes (module M00140, partly present)]
(3) 5,10-Methenyltetrahydrofolate <=> 10-Formyltetrahydrofolate. 5,10-Methenyltetrahydrofolate + H2O <=> 10-Formyltetrahydrofolate + H+ (R01655, EC 3.5.4.9). Catalysed by methylenetetrahydrofolate dehydrogenase (NADP+) / methenyltetrahydrofolate cyclohydrolase: XH91_01840.
(4) 10-Formyltetrahydrofolate <=> Tetrahydrofolate. Reaction R00943.

[C4-dicarboxylic acid cycle, phosphoenolpyruvate carboxykinase type (module M00170, partly present)]
(1) Phosphoenolpyruvate <=> Oxaloacetate. Reaction R00345 (XH91_24410), as in step 3 of module M00173.
(2) Oxaloacetate <=> L-Aspartate. L-Aspartate + 2-Oxoglutarate <=> Oxaloacetate + L-Glutamate (R00355, EC 2.6.1.1). Catalysed by aspartate aminotransferase: XH91_29725, XH91_34365, XH91_34950, XH91_37660, XH91_38680.
(3) L-Aspartate <=> Oxaloacetate. Reaction R00355 (XH91_29725, XH91_34365, XH91_34950, XH91_37660, XH91_38680), as in step 2 of module M00170.
(4) Oxaloacetate <=> Phosphoenolpyruvate. ATP + Oxaloacetate <=> ADP + Phosphoenolpyruvate + CO2 (R00341, EC 4.1.1.49). Catalysed by phosphoenolpyruvate carboxykinase (ATP): XH91_04630.

[Isoleucine biosynthesis, pyruvate => 2-oxobutanoate (module M00535, partly present)]
(1) Pyruvate <=> (R)-2-Methylmalate. Reaction R07399.
(2) (R)-2-Methylmalate <=> 2-Methylmaleate. (R)-2-Methylmalate <=> 2-Methylmaleate + H2O (R03896, EC 4.2.1.35). Catalysed by 3-isopropylmalate/(R)-2-methylmalate dehydratase large subunit: leuC; 3-isopropylmalate/(R)-2-methylmalate dehydratase small subunit: leuD.
(3) 2-Methylmaleate <=> D-erythro-3-Methylmalate. 2-Methylmaleate + H2O <=> D-erythro-3-Methylmalate (R03898, EC 4.2.1.35). Catalysed by 3-isopropylmalate/(R)-2-methylmalate dehydratase large subunit: leuC; 3-isopropylmalate/(R)-2-methylmalate dehydratase small subunit: leuD.
(4) D-erythro-3-Methylmalate <=> 2-Oxobutanoate. 2-Oxobutanoate + CO2 + NADH + H+ <=> D-erythro-3-Methylmalate + NAD+ (R00994, EC 1.1.1.85). Catalysed by 3-isopropylmalate dehydrogenase: leuB, XH91_25175, XH91_25340.

[Catechol ortho-cleavage, catechol => 3-oxoadipate (module M00568, partly present)]
(1) Catechol <=> cis,cis-Muconate. Catechol + Oxygen <=> cis,cis-Muconate (R00817, EC 1.13.11.1). Catalysed by catechol 1,2-dioxygenase: XH91_33770.
(2) cis,cis-Muconate <=> (S)-5-Oxo-2,5-dihydrofuran-2-acetate (R06989, EC 5.5.1.1). Catalysed by muconate cycloisomerase: XH91_04760.
(3) (S)-5-Oxo-2,5-dihydrofuran-2-acetate <=> 2-Oxo-2,3-dihydrofuran-5-acetate. Reaction R06990.
(4) 2-Oxo-2,3-dihydrofuran-5-acetate <=> 3-Oxoadipate. 2-Oxo-2,3-dihydrofuran-5-acetate + H2O <=> 3-Oxoadipate (R02991, EC 3.1.1.24). Catalysed by 3-oxoadipate enol-lactonase: pcaD (XH91_13075), XH91_21160.

[Thiamine salvage pathway, HMP/HET => TMP (module M00899, partly present)]
(1) 5-(2-Hydroxyethyl)-4-methylthiazole <=> 4-Methyl-5-(2-phosphooxyethyl)thiazole. Reaction R04448.
(2) New starting compound: 4-Amino-5-hydroxymethyl-2-methylpyrimidine <=> 4-Amino-2-methyl-5-(phosphooxymethyl)pyrimidine. ATP + 4-Amino-5-hydroxymethyl-2-methylpyrimidine <=> ADP + 4-Amino-2-methyl-5-(phosphooxymethyl)pyrimidine (R03471, EC 2.7.1.49). Catalysed by hydroxymethylpyrimidine/phosphomethylpyrimidine kinase: thiD.
(3) 4-Amino-2-methyl-5-(phosphooxymethyl)pyrimidine <=> 4-Amino-5-hydroxymethyl-2-methylpyrimidine diphosphate. Reaction R04509 (thiD), as in step 7 of module M00895.
(4) 4-Amino-5-hydroxymethyl-2-methylpyrimidine diphosphate + 4-Methyl-5-(2-phosphooxyethyl)thiazole <=> Thiamin monophosphate. 4-Amino-5-hydroxymethyl-2-methylpyrimidine diphosphate + 4-Methyl-5-(2-phosphooxyethyl)thiazole <=> Diphosphate + Thiamin monophosphate (R03223, EC 2.5.1.3). Catalysed by thiamine-phosphate pyrophosphorylase: XH91_06470, XH91_08840.

[Dimethylsulfoniopropionate (DMSP) degradation, demethylation pathway, DMSP => methanethiol (module M00990, partly present)]
(1) S,S-Dimethyl-beta-propiothetin <=> 3-(Methylthio)propanoate. Reaction R10333.
(2) 3-(Methylthio)propanoate <=> 3-(Methylthio)propanoyl-CoA. ATP + 3-(Methylthio)propanoate + CoA <=> AMP + Diphosphate + 3-(Methylthio)propanoyl-CoA (R10820, EC 6.2.1.44). Catalysed by 3-(methylthio)propionyl---CoA ligase: XH91_18170, XH91_21225, XH91_25785.
(3) 3-(Methylthio)propanoyl-CoA <=> 3-(Methylthio)acryloyl-CoA. 3-(Methylthio)propanoyl-CoA + Acceptor <=> 3-(Methylthio)acryloyl-CoA + Reduced acceptor (R11130, EC 1.3.99.41). Catalysed by 3-(methylsulfanyl)propanoyl-CoA dehydrogenase: XH91_25615, XH91_32510.
(4) 3-(Methylthio)acryloyl-CoA <=> Methanethiol + Acetaldehyde. 3-(Methylthio)acryloyl-CoA + 2 H2O <=> Acetaldehyde + Methanethiol + CoA + CO2 (R10936, EC 4.2.1.155). Catalysed by (methylthio)acryloyl-CoA hydratase: XH91_31675.

[UDP-MurNAc biosynthesis, anhMurNAc => UDP-MurNAc (module M00996, partly present)]
(1) 1,6-Anhydro-N-acetyl-beta-muramate <=> N-Acetylmuramic acid 6-phosphate. ATP + 1,6-Anhydro-N-acetyl-beta-muramate + H2O <=> ADP + N-Acetylmuramic acid 6-phosphate (R12755, EC 2.7.1.170). Catalysed by anhydro-N-acetylmuramic acid kinase: XH91_19340.
(2) N-Acetylmuramic acid 6-phosphate <=> N-Acetylmuramate. Reaction R11785.
(3) N-Acetylmuramate <=> N-Acetylmuramic acid alpha-1-phosphate. N-Acetylmuramate + ATP <=> N-Acetylmuramic acid alpha-1-phosphate + ADP (R11024, EC 2.7.1.221). Catalysed by N-acetylmuramate 1-kinase: XH91_00395.
(4) N-Acetylmuramic acid alpha-1-phosphate <=> UDP-N-acetylmuramate. N-Acetylmuramic acid alpha-1-phosphate + UTP <=> UDP-N-acetylmuramate + Diphosphate (R11025, EC 2.7.7.99). Catalysed by N-acetyl-alpha-D-muramate 1-phosphate uridylyltransferase: XH91_00405.

[dTDP-D-Fuc4NAc biosynthesis, Glc-1P => dTDP-D-Fuc4NAc (module M01025, partly present)]
(1) D-Glucose 1-phosphate <=> dTDP-glucose. dTTP + D-Glucose 1-phosphate <=> Diphosphate + dTDP-glucose (R02328, EC 2.7.7.24). Catalysed by glucose-1-phosphate thymidylyltransferase: rfbA (XH91_11575).
(2) dTDP-glucose <=> dTDP-4-oxo-6-deoxy-D-glucose. dTDP-glucose <=> dTDP-4-oxo-6-deoxy-D-glucose + H2O (R06513, EC 4.2.1.46). Catalysed by dTDP-glucose 4,6-dehydratase: rfbB (XH91_11610).
(3) dTDP-4-oxo-6-deoxy-D-glucose <=> dTDP-4-amino-4,6-dideoxy-D-galactose. dTDP-4-amino-4,6-dideoxy-D-galactose + 2-Oxoglutarate <=> dTDP-4-oxo-6-deoxy-D-glucose + L-Glutamate (R04438, EC 2.6.1.59). Catalysed by dTDP-4-amino-4,6-dideoxygalactose transaminase: XH91_11565.
(4) dTDP-4-amino-4,6-dideoxy-D-galactose <=> dTDP-4-acetamido-4,6-dideoxy-alpha-D-galactose. Reaction R10142.

[Phenylalanine biosynthesis, chorismate => phenylpyruvate => phenylalanine (module M00024, partly present)]
(1) Chorismate <=> Prephenate. Reaction R01715.
(2) Prephenate <=> Phenylpyruvate. Prephenate <=> Phenylpyruvate + H2O + CO2 (R01373, EC 4.2.1.51, 4.2.1.91). Catalysed by cyclohexadienyl dehydratase: XH91_17795; prephenate dehydratase: XH91_05935.
(3) Phenylpyruvate <=> L-Phenylalanine. L-Phenylalanine + 2-Oxoglutarate <=> Phenylpyruvate + L-Glutamate (R00694, EC 2.6.1.1, 2.6.1.57, 2.6.1.9). Catalysed by aspartate aminotransferase: XH91_29725, XH91_34365, XH91_34950, XH91_37660, XH91_38680; histidinol-phosphate aminotransferase: XH91_14685, XH91_31365, hisC; aromatic-amino-acid transaminase: XH91_36760.

[Tyrosine biosynthesis, chorismate => arogenate => tyrosine (module M00040, partly present)]
(1) Chorismate <=> Prephenate. Reaction R01715.
(2) Prephenate <=> L-Arogenate. Oxaloacetate + L-Arogenate <=> L-Aspartate + Prephenate (R01731, EC 2.6.1.57). Catalysed by aromatic-amino-acid transaminase: XH91_36760.
(3) L-Arogenate <=> L-Tyrosine. L-Arogenate + NAD+ <=> L-Tyrosine + CO2 + NADH + H+ (R00732, EC 1.3.1.43). Catalysed by cyclohexadieny/prephenate dehydrogenase: XH91_31370.

[GABA biosynthesis, eukaryotes, putrescine => GABA (module M00135, partly present)]
(1) Putrescine <=> N-Acetylputrescine. Reaction R01156.
(2) N-Acetylputrescine <=> N4-Acetylaminobutanal. N-Acetylputrescine + H2O + Oxygen <=> N4-Acetylaminobutanal + Ammonia + Hydrogen peroxide (R04025, EC 1.4.3.4). Catalysed by monoamine oxidase: XH91_01875, XH91_30775.
(3) N4-Acetylaminobutanal <=> 4-Acetamidobutanoate. N4-Acetylaminobutanal + NAD+ + H2O <=> 4-Acetamidobutanoate + NADH + H+ (R05050, EC 1.2.1.3). Catalysed by aldehyde dehydrogenase (NAD+): XH91_10270, XH91_25040, XH91_30715.
(4) 4-Acetamidobutanoate <=> 4-Aminobutanoate. Reaction R01987.

[Catecholamine biosynthesis, tyrosine => dopamine => noradrenaline => adrenaline (module M00042, partly present)]
(1) L-Tyrosine <=> 3,4-Dihydroxy-L-phenylalanine. L-Tyrosine + Oxygen <=> 3,4-Dihydroxy-L-phenylalanine + H2O (R00731, EC 1.14.18.1). Catalysed by tyrosinase: XH91_31910.
(2) 3,4-Dihydroxy-L-phenylalanine <=> Dopamine. 3,4-Dihydroxy-L-phenylalanine <=> Dopamine + CO2 (R02080, EC 4.1.1.28). Catalysed by aromatic-L-amino-acid/L-tryptophan decarboxylase: XH91_12235.
(3) Dopamine <=> L-Noradrenaline. Reaction R02535.
(4) L-Noradrenaline <=> L-Adrenaline. Reaction R02533.

[Galactose degradation, Leloir pathway, galactose => alpha-D-glucose-1P (module M00632, partly present)]
(1) D-Galactose <=> alpha-D-Galactose (R10619, EC 5.1.3.3). Catalysed by aldose 1-epimerase: XH91_23125, XH91_37210.
(2) alpha-D-Galactose <=> alpha-D-Galactose 1-phosphate. Reaction R01092.
(3) alpha-D-Galactose 1-phosphate + UDP-glucose <=> UDP-alpha-D-galactose + D-Glucose 1-phosphate. Reaction R00955.
(4) UDP-alpha-D-galactose <=> UDP-glucose. UDP-glucose <=> UDP-alpha-D-galactose (R00291, EC 5.1.3.2). Catalysed by UDP-glucose 4-epimerase: XH91_01485, galE (XH91_11825), XH91_14430.

[Pectin degradation (module M00081, partly present)]
(1) Pectin <=> Pectate. Pectin + n H2O <=> n Methanol + Pectate (R02362, EC 3.1.1.11). Catalysed by pectinesterase: XH91_36440.
(2) Pectate <=> Digalacturonate. Pectate + H2O <=> Digalacturonate + Pectate (R02360, EC 3.2.1.15). Catalysed by polygalacturonase: XH91_36435.
(3) Digalacturonate <=> D-Galacturonate. Reaction R07413.

[Glycogen degradation, glycogen => glucose-6P (module M00855, partly present)]
(1) Starch <=> D-Glucose 1-phosphate. Starch + Orthophosphate <=> Amylose + D-Glucose 1-phosphate (R02111, EC 2.4.1.1). Catalysed by glycogen phosphorylase: XH91_04645; 4-alpha-glucanotransferase: malQ (XH91_08295).
(2) D-Glucose 1-phosphate <=> D-Glucose 6-phosphate (R08639, EC 5.4.2.2). Catalysed by phosphoglucomutase: XH91_27180; phosphomannomutase / phosphoglucomutase: XH91_04725.

[dTDP-L-olivose biosynthesis (module M00801, partly present)]
(1) dTDP-4-oxo-6-deoxy-D-glucose <=> dTDP-3,4-dioxo-2,6-dideoxy-D-glucose. dTDP-4-oxo-6-deoxy-D-glucose <=> dTDP-3,4-dioxo-2,6-dideoxy-D-glucose + H2O (R05518, EC 4.2.1.159). Catalysed by dTDP-4-dehydro-6-deoxy-alpha-D-glucopyranose 2,3-dehydratase: XH91_11595.
(2) dTDP-3,4-dioxo-2,6-dideoxy-D-glucose <=> dTDP-4-oxo-2,6-dideoxy-D-glucose. dTDP-3,4-dioxo-2,6-dideoxy-D-glucose + NADPH + H+ <=> dTDP-4-oxo-2,6-dideoxy-D-glucose + NADP+ (R05526, EC 1.1.1.384). Catalysed by dTDP-3,4-didehydro-2,6-dideoxy-alpha-D-glucose 3-reductase: XH91_11585.
(3) dTDP-4-oxo-2,6-dideoxy-D-glucose <=> dTDP-4-oxo-2,6-dideoxy-L-mannose. Reaction R08597.
(4) dTDP-4-oxo-2,6-dideoxy-L-mannose <=> dTDP-L-olivose. Reaction R06434.

[GDP-DDmanHep biosynthesis, sedoheptulose-7P => GDP-DDmanHep (module M01028, partly present)]
(1) Sedoheptulose 7-phosphate <=> D-glycero-alpha-D-manno-Heptose 7-phosphate (R09769, EC 5.3.1.28). Catalysed by D-sedoheptulose 7-phosphate isomerase: XH91_14435, XH91_37605.
(2) D-glycero-alpha-D-manno-Heptose 7-phosphate <=> D-glycero-alpha-D-manno-Heptose 1,7-bisphosphate. Reaction R09770.
(3) D-glycero-alpha-D-manno-Heptose 1,7-bisphosphate <=> D-glycero-alpha-D-manno-Heptose 1-phosphate. D-glycero-alpha-D-manno-Heptose 1,7-bisphosphate + H2O <=> D-glycero-alpha-D-manno-Heptose 1-phosphate + Orthophosphate (R09771, EC 3.1.3.83). Catalysed by D-glycero-D-manno-heptose 1,7-bisphosphate phosphatase: XH91_11650.
(4) D-glycero-alpha-D-manno-Heptose 1-phosphate <=> GDP-D-glycero-alpha-D-manno-heptose. Reaction R09772.

[Further reactions]
  (25R)-3alpha,7alpha,12alpha-Trihydroxy-5beta-cholestan-26-oyl-CoA <=> (25S)-3alpha,7alpha,12alpha-Trihydroxy-5beta-cholestan-26-oyl-CoA (R08734, EC 5.1.99.4). Catalysed by alpha-methylacyl-CoA racemase: XH91_03435.
  (25R)-3alpha,7alpha-Dihydroxy-5beta-cholestanoyl-CoA <=> (25S)-3alpha,7alpha-Dihydroxy-5beta-cholestanoyl-CoA (R08739, EC 5.1.99.4). Catalysed by alpha-methylacyl-CoA racemase: XH91_03435.
  3-Hydroxypropionyl-CoA <=> Propenoyl-CoA. 3-Hydroxypropionyl-CoA <=> Propenoyl-CoA + H2O (R03045, EC 4.2.1.17). Catalysed by enoyl-CoA hydratase: XH91_23975; 3-hydroxyacyl-CoA dehydrogenase / enoyl-CoA hydratase / 3-hydroxybutyryl-CoA epimerase: XH91_26950, XH91_32500.
  3-Methylfumaryl-CoA <=> (3S)-Citramalyl-CoA. 3-Methylfumaryl-CoA + H2O <=> (3S)-Citramalyl-CoA (R09282, EC 4.2.1.153). Catalysed by 3-methylfumaryl-CoA hydratase: XH91_28930, XH91_34300.
  Catechol <=> 2-Hydroxymuconate semialdehyde. Catechol + Oxygen <=> 2-Hydroxymuconate semialdehyde (R00816, EC 1.13.11.2). Catalysed by catechol 2,3-dioxygenase: XH91_33300.
  2-Hydroxymuconate <=> gamma-Oxalocrotonate (R03966, EC 5.3.2.6). Catalysed by 4-oxalocrotonate tautomerase: XH91_15210, XH91_30000.
  4-Methylcatechol <=> 2-Hydroxy-5-methyl-cis,cis-muconic semialdehyde. 4-Methylcatechol + Oxygen <=> 2-Hydroxy-5-methyl-cis,cis-muconic semialdehyde (R05295, EC 1.13.11.2). Catalysed by catechol 2,3-dioxygenase: XH91_33300.
  2-Hydroxy-5-methyl-cis,cis-muconate <=> 2-Oxo-5-methyl-cis-muconate (R05389, EC 5.3.2.6). Catalysed by 4-oxalocrotonate tautomerase: XH91_15210, XH91_30000.
  3-Oxo-OPC8-CoA <=> OPC6-CoA. OPC6-CoA + Acetyl-CoA <=> CoA + 3-Oxo-OPC8-CoA (R07891, EC 2.3.1.16). Catalysed by acetyl-CoA acyltransferase: XH91_05860, XH91_29645, XH91_31235.
  3-Oxo-OPC6-CoA <=> OPC4-CoA. OPC4-CoA + Acetyl-CoA <=> CoA + 3-Oxo-OPC6-CoA (R07895, EC 2.3.1.16). Catalysed by acetyl-CoA acyltransferase: XH91_05860, XH91_29645, XH91_31235.
  3-Oxo-OPC4-CoA <=> (+)-7-Isojasmonic acid CoA. (+)-7-Isojasmonic acid CoA + Acetyl-CoA <=> CoA + 3-Oxo-OPC4-CoA (R07899, EC 2.3.1.16). Catalysed by acetyl-CoA acyltransferase: XH91_05860, XH91_29645, XH91_31235.
  2-Oxoglutarate <=> L-Glutamate. L-Glutamate + NADP+ + H2O <=> 2-Oxoglutarate + Ammonia + NADPH + H+ (R00248, EC 1.4.1.13, 1.4.1.3). Catalysed by glutamate dehydrogenase (NAD(P)+): XH91_34290, XH91_38120; glutamate synthase (NADPH) large chain: XH91_30940, XH91_35380; glutamate synthase (NADPH) small chain: gltD (XH91_30945).
  5-Methylthio-D-ribose <=> S-Methyl-5-thio-D-ribose 1-phosphate. ATP + 5-Methylthio-D-ribose <=> ADP + S-Methyl-5-thio-D-ribose 1-phosphate (R04143, EC 2.7.1.100). Catalysed by 5-methylthioribose kinase: XH91_16440.
  5'-Methylthioadenosine <=> S-Methyl-5-thio-D-ribose 1-phosphate. 5'-Methylthioadenosine + Orthophosphate <=> Adenine + S-Methyl-5-thio-D-ribose 1-phosphate (R01402, EC 2.4.2.28). Catalysed by 5'-methylthioadenosine phosphorylase: XH91_33605; purine-nucleoside/S-methyl-5'-thioadenosine phosphorylase / adenosine deaminase: pgeF.
  S-Methyl-5-thio-D-ribose 1-phosphate <=> S-Methyl-5-thio-D-ribulose 1-phosphate (R04420, EC 5.3.1.23). Catalysed by methylthioribose-1-phosphate isomerase: mtnA (XH91_33600).
  4-Methylthio-2-oxobutanoic acid <=> L-Methionine. 4-Methylthio-2-oxobutanoic acid + L-Glutamate <=> L-Methionine + 2-Oxoglutarate (R07396, EC 2.6.1.57). Catalysed by aromatic-amino-acid transaminase: XH91_36760.
  (5S,6S)-6-Amino-5-hydroxycyclohexa-1,3-diene-1-carboxylate <=> (1R,6S)-6-Amino-5-oxocyclohex-2-ene-1-carboxylate (R09707, EC 5.3.3.17). Catalysed by trans-2,3-dihydro-3-hydroxyanthranilate isomerase: XH91_13210.
  5-Methylphenazine-1-carboxylate <=> Pyocyanine. 5-Methylphenazine-1-carboxylate + NADH + Oxygen <=> Pyocyanine + NAD+ + CO2 + H2O (R11346, EC 1.14.13.218). Catalysed by 5-methylphenazine-1-carboxylate 1-monooxygenase: XH91_11155, XH91_26510.
  Dolichyl phosphate D-mannose + [Protein]-L-serine <=> (Man)1 (Ser/Thr)1. Dolichyl phosphate D-mannose + [Protein]-L-serine <=> Dolichyl phosphate + G13027 (R07620, EC 2.4.1.109). Catalysed by dolichyl-phosphate-mannose-protein mannosyltransferase: XH91_27010.
  5-Oxopentanoate <=> Glutarate. 5-Oxopentanoate + NAD+ + H2O <=> Glutarate + NADH + H+ (R02401, EC 1.2.1.20). Catalysed by succinate-semialdehyde dehydrogenase / glutarate-semialdehyde dehydrogenase: XH91_00125, XH91_38110, XH91_38705.
  Glutaryl-CoA <=> Crotonoyl-CoA. Glutaryl-CoA + Electron-transferring flavoprotein <=> Crotonoyl-CoA + Reduced electron-transferring flavoprotein + CO2 (R02488, EC 1.3.8.6). Catalysed by glutaryl-CoA dehydrogenase: XH91_25810.
  D-Lysine <=> 6-Amino-2-oxohexanoate (R13034). Catalysed by D-lysine oxidase: XH91_19420.
  Delta1-Piperideine-2-carboxylate <=> L-Pipecolate. L-Pipecolate + NADP+ <=> Delta1-Piperideine-2-carboxylate + NADPH + H+ (R02203, EC 1.5.1.21). Catalysed by delta1-piperideine-2-carboxylate reductase: XH91_38655.
  D-Glycerate <=> 2-Phospho-D-glycerate. D-Glycerate + ATP <=> 2-Phospho-D-glycerate + ADP (R08572, EC 2.7.1.165). Catalysed by glycerate 2-kinase: XH91_05800, XH91_37295.
  D-Ribulose 1-phosphate <=> Glycerone phosphate. D-Ribulose 1-phosphate <=> Glycerone phosphate + Glycolaldehyde (R12696, EC 4.1.2.17). Catalysed by L-fuculose-phosphate aldolase: XH91_10640.
  Demethylmenaquinol <=> Menaquinol. Demethylmenaquinol + S-Adenosyl-L-methionine <=> Menaquinol + S-Adenosyl-L-homocysteine (R09736, EC 2.1.1.163). Catalysed by demethylmenaquinone methyltransferase / 2-methoxy-6-polyprenyl-1,4-benzoquinol methylase: XH91_00365.
  D-Xylulose <=> D-Xylulose 5-phosphate. ATP + D-Xylulose <=> ADP + D-Xylulose 5-phosphate (R01639, EC 2.7.1.17). Catalysed by xylulokinase: xylB (XH91_14170), xylB (XH91_32670).
  trans-Cinnamate <=> cis-3-(3-Carboxyethenyl)-3,5-cyclohexadiene-1,2-diol. trans-Cinnamate + Oxygen + NADH + H+ <=> cis-3-(3-Carboxyethenyl)-3,5-cyclohexadiene-1,2-diol + NAD+ (R06783, EC 1.14.12.19). Catalysed by 3-phenylpropionate/trans-cinnamate dioxygenase ferredoxin reductase component: XH91_24985, XH91_34890, XH91_35045, XH91_35060; 3-phenylpropionate/trans-cinnamate dioxygenase ferredoxin component: XH91_34880, XH91_35055.
  trans-3-Hydroxycinnamate <=> trans-2,3-Dihydroxycinnamate. trans-3-Hydroxycinnamate + Oxygen + NADH + H+ <=> trans-2,3-Dihydroxycinnamate + H2O + NAD+ (R06787, EC 1.14.13.127). Catalysed by 3-(3-hydroxy-phenyl)propionate hydroxylase: XH91_03390, XH91_15070, XH91_16990.
  p-Tolualdehyde <=> Toluate. p-Tolualdehyde + NADP+ + H2O <=> Toluate + NADPH + H+ (R05289, EC 1.2.1.28). Catalysed by benzaldehyde dehydrogenase (NAD): XH91_37075.
  2-Methylbenzaldehyde <=> o-Toluate. 2-Methylbenzaldehyde + NADP+ + H2O <=> o-Toluate + NADPH + H+ (R05663, EC 1.2.1.28). Catalysed by benzaldehyde dehydrogenase (NAD): XH91_37075.
  3-Methylbenzaldehyde <=> m-Methylbenzoate. 3-Methylbenzaldehyde + NADP+ + H2O <=> m-Methylbenzoate + NADPH + H+ (R05664, EC 1.2.1.28). Catalysed by benzaldehyde dehydrogenase (NAD): XH91_37075.
  Coproporphyrin III <=> Fe-coproporphyrin III. Fe-coproporphyrin III + 2 H+ <=> Coproporphyrin III + Fe2+ (R11329, EC 4.99.1.9). Catalysed by protoporphyrin/coproporphyrin ferrochelatase: XH91_30985.
  L-Galactose <=> L-Galactono-1,4-lactone. L-Galactose + NAD+ <=> L-Galactono-1,4-lactone + NADH + H+ (R07675, EC 1.1.1.122). Catalysed by D-threo-aldose 1-dehydrogenase: XH91_28270, XH91_32645.
  Glycine <=> 5-Aminolevulinate. Succinyl-CoA + Glycine <=> 5-Aminolevulinate + CoA + CO2 (R00830, EC 2.3.1.37). Catalysed by 5-aminolevulinate synthase: hemA (XH91_02800), hemA (XH91_32305).
  Sirohydrochlorin <=> Siroheme. Siroheme + 2 H+ <=> Fe2+ + Sirohydrochlorin (R02864, EC 4.99.1.4). Catalysed by uroporphyrin-III C-methyltransferase / precorrin-2 dehydrogenase / sirohydrochlorin ferrochelatase: cobA.
  N-Acetyl-L-citrulline <=> L-Citrulline. N-Acetyl-L-citrulline + H2O <=> Acetate + L-Citrulline (R09107, EC 3.5.1.16). Catalysed by acetylornithine deacetylase: argE, XH91_20020.
  Anthraniloyl-CoA <=> 2-Methylquinolin-4-ol. Anthraniloyl-CoA + 2 Malonyl-CoA <=> 2-Methylquinolin-4-ol + 3 CO2 + 3 CoA (R12049, EC 2.3.1.-). Catalysed by acyl carrier protein: XH91_20345.
  Indoleglycerol phosphate <=> Indole. Indoleglycerol phosphate <=> Indole + D-Glyceraldehyde 3-phosphate (R02340, EC 4.2.1.20). Catalysed by tryptophan synthase alpha chain: XH91_00455; tryptophan synthase beta chain: trpB.
  Nitrogen <=> Ammonia. 16 ATP + Nitrogen + 8 Reduced ferredoxin + 8 H+ + 16 H2O <=> 16 Orthophosphate + 16 ADP + 8 Oxidized ferredoxin + 2 Ammonia + Hydrogen (R05185, EC 1.18.6.1). Catalysed by nitrogenase molybdenum-iron protein alpha chain: nifD (XH91_36465); nitrogenase iron protein NifH: nifH (XH91_36545); nitrogenase molybdenum-iron protein beta chain: nifK (XH91_36470).
  Nitrite <=> Nitric oxide. Nitric oxide + H2O + Ferricytochrome c <=> Nitrite + Ferrocytochrome c + H+ (R00783, EC 1.7.2.1). Catalysed by nitrite reductase (NO-forming): nirK (XH91_07130).
  Nitrite <=> Nitric oxide. Nitric oxide + H2O + Oxidized azurin <=> Nitrite + Reduced azurin + H+ (R00785, EC 1.7.2.1). Catalysed by nitrite reductase (NO-forming): nirK.
  Acetate <=> Acetyl-CoA. ATP + Acetate + CoA <=> AMP + Diphosphate + Acetyl-CoA (R00235, EC 6.2.1.1). Catalysed by acetyl-CoA synthetase: acs (XH91_01580), XH91_20815, XH91_29420.
  L-Gulonate <=> L-Gulono-1,4-lactone. L-Gulono-1,4-lactone + H2O <=> L-Gulonate (R02933, EC 3.1.1.17). Catalysed by gluconolactonase: XH91_08610, XH91_09940, XH91_09980, XH91_22590, XH91_25035, XH91_28340, XH91_37885, XH91_38170.
  5,10-Methylenetetrahydrofolate <=> 5-Methyltetrahydrofolate. 5-Methyltetrahydrofolate + NAD+ <=> 5,10-Methylenetetrahydrofolate + NADH + H+ (R07168, EC 1.5.1.54). Catalysed by methylenetetrahydrofolate reductase (NADH): metF (XH91_05925).
  L-4-Hydroxyphenylglycine + L-Arginine + L-Serine <=> Nocardicin G. 5 ATP + 3 L-4-Hydroxyphenylglycine + L-Arginine + L-Serine + H2O <=> 5 AMP + 5 Diphosphate + Nocardicin G + L-4-Hydroxyphenylglycyl-L-arginine (R10880). Catalysed by MbtH protein: XH91_07510.
  Phosphoenolpyruvate <=> 3-Phosphonopyruvate (R00661, EC 5.4.2.9). Catalysed by phosphoenolpyruvate phosphomutase: aepX (XH91_35300).
  L-Tryptophan <=> Tryptamine. L-Tryptophan <=> Tryptamine + CO2 (R00685, EC 4.1.1.105, 4.1.1.28). Catalysed by aromatic-L-amino-acid/L-tryptophan decarboxylase: XH91_12235.
  2-trans,6-trans-Farnesal <=> Farnesoic acid. 2-trans,6-trans-Farnesal + NAD+ + H2O <=> Farnesoic acid + NADH + H+ (R08146, EC 1.2.1.3). Catalysed by aldehyde dehydrogenase (NAD+): XH91_10270, XH91_25040, XH91_30715.
  5-Hydroxy-2-oxo-4-ureido-2,5-dihydro-1H-imidazole-5-carboxylate <=> (S)-Allantoin. 5-Hydroxy-2-oxo-4-ureido-2,5-dihydro-1H-imidazole-5-carboxylate <=> (S)-Allantoin + CO2 (R06604, EC 4.1.1.97). Catalysed by 2-oxo-4-hydroxy-4-carboxy-5-ureidoimidazoline decarboxylase: XH91_10680.
  (S)-Allantoin <=> Allantoate. (S)-Allantoin + H2O <=> Allantoate (R02425, EC 3.5.2.5). Catalysed by allantoinase: puuE (XH91_10675).
  L-Threonine <=> 2-Oxobutanoate. L-Threonine <=> 2-Oxobutanoate + Ammonia (R00996, EC 4.3.1.19). Catalysed by threonine dehydratase: XH91_05910, XH91_09610, XH91_11980, XH91_17210.
  7,8-Dihydroneopterin 3'-triphosphate <=> 6-Pyruvoyltetrahydropterin. 7,8-Dihydroneopterin 3'-triphosphate <=> 6-Pyruvoyltetrahydropterin + Triphosphate (R04286, EC 4.2.3.12). Catalysed by 6-pyruvoyltetrahydropterin/6-carboxytetrahydropterin synthase: XH91_26630.
  L-Tyrosine <=> Tyramine. L-Tyrosine <=> Tyramine + CO2 (R00736, EC 4.1.1.28). Catalysed by aromatic-L-amino-acid/L-tryptophan decarboxylase: XH91_12235.
  Ammonia <=> L-Glutamine. ATP + L-Glutamate + Ammonia <=> ADP + Orthophosphate + L-Glutamine (R00253, EC 6.3.1.2). Catalysed by glutamine synthetase: glnA (XH91_16170), XH91_19950, XH91_33070.
  (2R)-3-Sulfolactate <=> 3-Sulfopyruvate. (2R)-3-Sulfolactate + NAD+ <=> 3-Sulfopyruvate + NADH + H+ (R07136, EC 1.1.1.37). Catalysed by malate dehydrogenase: mdh.
  L-Aspartate 4-semialdehyde <=> L-2,4-Diaminobutanoate. L-Glutamate + L-Aspartate 4-semialdehyde <=> 2-Oxoglutarate + L-2,4-Diaminobutanoate (R06977, EC 2.6.1.76). Catalysed by diaminobutyrate-2-oxoglutarate transaminase: ectB (XH91_36120); L-2,4-diaminobutyrate transaminase: XH91_35825.
  3-Oxopropanoate <=> Acetyl-CoA. 3-Oxopropanoate + CoA + NAD+ <=> Acetyl-CoA + CO2 + NADH + H+ (R00705, EC 1.2.1.18, 1.2.1.27). Catalysed by malonate-semialdehyde dehydrogenase (acetylating) / methylmalonate-semialdehyde dehydrogenase: mmsA (XH91_20835).
  3-Oxopropanoate <=> Acetyl-CoA. 3-Oxopropanoate + CoA + NADP+ <=> Acetyl-CoA + CO2 + NADPH + H+ (R00706, EC 1.2.1.18). Catalysed by malonate-semialdehyde dehydrogenase (acetylating) / methylmalonate-semialdehyde dehydrogenase: mmsA.
  Nitrate <=> Nitrite. 2 Ferrocytochrome + Nitrate <=> 2 Ferricytochrome + Nitrite + H2O (R03071, EC 1.9.6.1). Catalysed by nitrate reductase (cytochrome): XH91_07310.
  2-Hydroxy-5-carboxymethylmuconate semialdehyde <=> 5-Carboxymethyl-2-hydroxymuconate. 2-Hydroxy-5-carboxymethylmuconate semialdehyde + NAD+ + H2O <=> 5-Carboxymethyl-2-hydroxymuconate + NADH + H+ (R04418, EC 1.2.1.60). Catalysed by 5-carboxymethyl-2-hydroxymuconic-semialdehyde dehydrogenase: hpaE (XH91_24330).
  5-Carboxymethyl-2-hydroxymuconate <=> 5-Carboxy-2-oxohept-3-enedioate (R04379, EC 5.3.3.10). Catalysed by 5-carboxymethyl-2-hydroxymuconate isomerase: XH91_24325.
  dTDP-3,4-dioxo-2,6-dideoxy-D-glucose <=> dTDP-3-amino-2,3,6-trideoxy-4-keto-D-glucose. dTDP-3,4-dioxo-2,6-dideoxy-D-glucose + L-Glutamate <=> dTDP-3-amino-2,3,6-trideoxy-4-keto-D-glucose + 2-Oxoglutarate (R06631, EC 2.6.1.-). Catalysed by dTDP-3-amino-2,3,6-trideoxy-4-keto-D-glucose/dTDP-3-amino-3,4,6-trideoxy-alpha-D-glucose/dTDP-2,6-dideoxy-D-kanosamine transaminase: XH91_11590.
  L-Serine <=> Pyruvate. L-Serine <=> Pyruvate + Ammonia (R00220, EC 4.3.1.19). Catalysed by threonine dehydratase: XH91_05910, XH91_09610, XH91_11980, XH91_17210.
  3-Aminopropanal <=> beta-Alanine. 3-Aminopropanal + NAD+ + H2O <=> beta-Alanine + NADH + H+ (R00904, EC 1.2.1.3). Catalysed by aldehyde dehydrogenase (NAD+): XH91_10270, XH91_25040, XH91_30715.
  L-Histidine <=> Hercynine. L-Histidine + 3 S-Adenosyl-L-methionine + H+ <=> Hercynine + 3 S-Adenosyl-L-homocysteine (R01169, EC 2.1.1.44). Catalysed by L-histidine Nalpha-methyltransferase: egtD (XH91_12835).
  UDP-N-acetyl-2-amino-2-deoxy-D-glucuronate <=> UDP-2-acetamido-2-deoxy-alpha-D-ribo-hex-3-uluronate. UDP-N-acetyl-2-amino-2-deoxy-D-glucuronate + NAD+ <=> UDP-2-acetamido-2-deoxy-alpha-D-ribo-hex-3-uluronate + NADH + H+ (R10140, EC 1.1.1.335). Catalysed by UDP-N-acetyl-2-amino-2-deoxyglucuronate dehydrogenase: XH91_11630.
  UDP-2-acetamido-2-deoxy-alpha-D-ribo-hex-3-uluronate <=> UDP-2-acetamido-3-amino-2,3-dideoxy-alpha-D-glucuronate. UDP-2-acetamido-2-deoxy-alpha-D-ribo-hex-3-uluronate + L-Glutamate <=> UDP-2-acetamido-3-amino-2,3-dideoxy-alpha-D-glucuronate + 2-Oxoglutarate (R10141, EC 2.6.1.98). Catalysed by UDP-2-acetamido-2-deoxy-ribo-hexuluronate aminotransferase: XH91_11905.
  1'-Hydroxy-1',2'-dihydro-beta,psi-caroten-4'-one <=> Thiothece-474. 1'-Hydroxy-1',2'-dihydro-beta,psi-caroten-4'-one + S-Adenosyl-L-methionine <=> Thiothece-474 + S-Adenosyl-L-homocysteine (R12753, EC 2.1.1.210). Catalysed by demethylspheroidene O-methyltransferase: XH91_02635.
  1D-myo-Inositol 3-phosphate <=> myo-Inositol. 1D-myo-Inositol 3-phosphate + H2O <=> myo-Inositol + Orthophosphate (R01187, EC 3.1.3.25). Catalysed by myo-inositol-1(or 4)-monophosphatase: XH91_06460, XH91_22485, XH91_30265.
  5-Hydroxy-L-tryptophan <=> Serotonin. 5-Hydroxy-L-tryptophan <=> Serotonin + CO2 (R02701, EC 4.1.1.28). Catalysed by aromatic-L-amino-acid/L-tryptophan decarboxylase: XH91_12235.
  1-Acyl-sn-glycerol 3-phosphate <=> Phosphatidate. Phosphatidate + CoA <=> 1-Acyl-sn-glycerol 3-phosphate + Acyl-CoA (R02241, EC 2.3.1.51). Catalysed by 1-acyl-sn-glycerol-3-phosphate acyltransferase: XH91_31385.
  1,2-Diacyl-sn-glycerol <=> Triacylglycerol. Triacylglycerol + CoA <=> 1,2-Diacyl-sn-glycerol + Acyl-CoA (R02251, EC 2.3.1.20). Catalysed by wax synthase / diacylglycerol O-acyltransferase: XH91_24795.
  dTDP-3-oxo-4,6-dideoxy-D-glucose <=> dTDP-3-amino-3,4,6-trideoxy-D-glucose. dTDP-3-oxo-4,6-dideoxy-D-glucose + L-Glutamate <=> dTDP-3-amino-3,4,6-trideoxy-D-glucose + 2-Oxoglutarate (R06426, EC 2.6.1.106). Catalysed by dTDP-3-amino-2,3,6-trideoxy-4-keto-D-glucose/dTDP-3-amino-3,4,6-trideoxy-alpha-D-glucose/dTDP-2,6-dideoxy-D-kanosamine transaminase: XH91_11590.
  dTDP-3-oxo-2,6-dideoxy-D-glucose <=> dTDP-2,6-dideoxy-D-kanosamine (R08928). Catalysed by dTDP-3-amino-2,3,6-trideoxy-4-keto-D-glucose/dTDP-3-amino-3,4,6-trideoxy-alpha-D-glucose/dTDP-2,6-dideoxy-D-kanosamine transaminase: XH91_11590.
  2,5-Dioxopentanoate <=> 2-Oxoglutarate. 2,5-Dioxopentanoate + NADP+ + H2O <=> 2-Oxoglutarate + NADPH + H+ (R00264, EC 1.2.1.3). Catalysed by aldehyde dehydrogenase (NAD+): XH91_10270, XH91_25040, XH91_30715.
  L-Lysine <=> N6-Hydroxy-L-lysine. L-Lysine + Oxygen + NADPH + H+ <=> N6-Hydroxy-L-lysine + NADP+ + H2O (R00448, EC 1.14.13.59). Catalysed by lysine N6-hydroxylase: XH91_07535.
  Prephenate <=> 3-(4-Hydroxyphenyl)pyruvate. Prephenate + NAD+ <=> 3-(4-Hydroxyphenyl)pyruvate + CO2 + NADH + H+ (R01728, EC 1.3.1.12). Catalysed by cyclohexadieny/prephenate dehydrogenase: XH91_31370.
  Benzaldehyde <=> Benzoate. Benzaldehyde + NAD+ + H2O <=> Benzoate + NADH + H+ (R01419, EC 1.2.1.28). Catalysed by benzaldehyde dehydrogenase (NAD): XH91_37075.
  L-Arogenate <=> L-Phenylalanine. L-Arogenate <=> L-Phenylalanine + H2O + CO2 (R00691, EC 4.2.1.51, 4.2.1.91). Catalysed by cyclohexadienyl dehydratase: XH91_17795; prephenate dehydratase: XH91_05935.
